Fatty acid biosynthesis in Legionella pneumophila 2300/99 Alcoy
Subsystem of 423212.4 (emmamglass/PATHGENN), a genome-scale metabolic model of Legionella pneumophila 2300/99 Alcoy. It holds 40 reactions and 28 genes.
The model file names no subsystems; reactions are grouped by the subsystem or pathway that their identifiers have in BiGG, VMH, KEGG or MetaCyc, so a group may be only a fragment of its pathway.
The model names genes by KEGG entries, such as fll:EI427_03530. These are probably homologs, not this organism's own genes.

- R-3-hydroxypalmitoyl-acyl-carrierprotein- + NADP + 2 H+ <-> 3-oxohexadecanoyl-acp + NADPH in the cytosol. (3R)-3-Hydroxypalmitoyl-[acyl-carrier-protein]:NADP+ oxidoreductase (EC 1.1.1.100, 2.3.1.85, 2.3.1.86), encoded by fll:EI427_03530 or aalg:AREALGSMS7_02895 or lpa:lpa_03207 or mcw:A8L33_07750 or lph:LPV_1511 or pbj:VN24_09555 or mesq:C7H62_0378 or smul:SMUL_3179.
- Myristoyl-ACP + Malonyl-acyl-carrierprotein- <-> CO2 + 3-oxohexadecanoyl-acp + ACP in the cytosol. 3-oxoacyl-[acyl-carrier-protein] synthase (EC 2.3.1.179, 2.3.1.180, 2.3.1.41), encoded by lpa:lpa_02821 or lpc:LPC_2982 or fjo:Fjoh_4313 or lph:LPV_1513 or lph:LPV_0118 or lpc:LPC_2983.
- Butyryl-ACP + Malonyl-acyl-carrierprotein- <-> CO2 + 3-Oxohexanoyl-[acp] + ACP in the cytosol. 3-oxo-hexanoyl-[acyl-carrier protein] synthase (EC 2.3.1.179, 2.3.1.180, 2.3.1.41), encoded by lpa:lpa_02821 or lpc:LPC_2982 or fjo:Fjoh_4313 or lph:LPV_1513 or lph:LPV_0118 or lpc:LPC_2983.
- D-3-Hydroxyhexanoyl-[acp] + NADP <-> 3-Oxohexanoyl-[acp] + NADPH in the cytosol. 3-Hydroxyhexanoyl-[Acyl-Carrier Protein] Reductase (EC 1.1.1.100, 2.3.1.85, 2.3.1.86), encoded by fll:EI427_03530 or aalg:AREALGSMS7_02895 or lpa:lpa_03207 or mcw:A8L33_07750 or lph:LPV_1511 or pbj:VN24_09555 or mesq:C7H62_0378 or smul:SMUL_3179.
- Octanoyl-ACP + Malonyl-acyl-carrierprotein- <-> CO2 + 3-oxodecanoyl-acp + ACP in the cytosol. 3-oxo-decanoyl-[acyl-carrier protein] synthase (EC 2.3.1.179, 2.3.1.180, 2.3.1.41), encoded by lpa:lpa_02821 or lpc:LPC_2982 or fjo:Fjoh_4313 or lph:LPV_1513 or lph:LPV_0118 or lpc:LPC_2983.
- (R)-3-Hydroxydecanoyl-[acyl-carrier protein] + NADP <-> 3-oxodecanoyl-acp + NADPH + H+ in the cytosol. (3R)-3-Hydroxydecanoyl-[acyl-carrier-protein]:NADP+ oxidoreductase (EC 1.1.1.100, 2.3.1.85, 2.3.1.86), encoded by fll:EI427_03530 or aalg:AREALGSMS7_02895 or lpa:lpa_03207 or mcw:A8L33_07750 or lph:LPV_1511 or pbj:VN24_09555 or mesq:C7H62_0378 or smul:SMUL_3179.
- Dodecanoyl-ACP + Malonyl-acyl-carrierprotein- <-> CO2 + 3-oxotetradecanoyl-acp + ACP in the cytosol. Beta-Ketoacyl-Acp Synthetase (EC 2.3.1.179, 2.3.1.180, 2.3.1.41), encoded by lpa:lpa_02821 or lpc:LPC_2982 or fjo:Fjoh_4313 or lph:LPV_1513 or lph:LPV_0118 or lpc:LPC_2983.
- NADP + HMA <-> 3-oxotetradecanoyl-acp + NADPH in the cytosol. 3-Oxo-Meristoyl-[Acyl-Carrier Protein] Reductase (EC 1.1.1.100, 2.3.1.85, 2.3.1.86), encoded by fll:EI427_03530 or aalg:AREALGSMS7_02895 or lpa:lpa_03207 or mcw:A8L33_07750 or lph:LPV_1511 or pbj:VN24_09555 or mesq:C7H62_0378 or smul:SMUL_3179.
- Hexanoyl-ACP + H+ + Malonyl-acyl-carrierprotein- <-> CO2 + 3-oxooctanoyl-acp + ACP in the cytosol. 3-oxo-octanoyl-[acyl-carrier protein] synthase (EC 2.3.1.179, 2.3.1.180, 2.3.1.41), encoded by lpa:lpa_02821 or lpc:LPC_2982 or fjo:Fjoh_4313 or lph:LPV_1513 or lph:LPV_0118 or lpc:LPC_2983.
- (R)-3-Hydroxyoctanoyl-[acyl-carrier protein] + NADP <-> 3-oxooctanoyl-acp + NADPH + H+ in the cytosol. (3R)-3-Hydroxyoctanoyl-[acyl-carrier-protein]:NADP+ oxidoreductase (EC 1.1.1.100, 2.3.1.85, 2.3.1.86), encoded by fll:EI427_03530 or aalg:AREALGSMS7_02895 or lpa:lpa_03207 or mcw:A8L33_07750 or lph:LPV_1511 or pbj:VN24_09555 or mesq:C7H62_0378 or smul:SMUL_3179.
- Acetyl-ACP + Malonyl-acyl-carrierprotein- <-> CO2 + Acetoacetyl-ACP + ACP in the cytosol. Acetoacetyl-[Acyl-Carrier Protein] Synthase (EC 2.3.1.179, 2.3.1.180, 2.3.1.41), encoded by lpa:lpa_02821 or lpc:LPC_2982 or fjo:Fjoh_4313 or lph:LPV_1513 or lph:LPV_0118 or lpc:LPC_2983.
- (R)-3-Hydroxybutanoyl-[acyl-carrier protein] + NADP <-> Acetoacetyl-ACP + NADPH in the cytosol. (3R)-3-Hydroxybutanoyl-[acyl-carrier protein]:NADP+ oxidoreductase (EC 1.1.1.100, 2.3.1.85, 2.3.1.86), encoded by fll:EI427_03530 or aalg:AREALGSMS7_02895 or lpa:lpa_03207 or mcw:A8L33_07750 or lph:LPV_1511 or pbj:VN24_09555 or mesq:C7H62_0378 or smul:SMUL_3179.
- Decanoyl-ACP + Malonyl-acyl-carrierprotein- <-> CO2 + 3-oxododecanoyl-acp + ACP in the cytosol. 3-oxo-dodecanoyl-[acyl-carrier protein] synthase (EC 2.3.1.179, 2.3.1.180, 2.3.1.41), encoded by lpa:lpa_02821 or lpc:LPC_2982 or fjo:Fjoh_4313 or lph:LPV_1513 or lph:LPV_0118 or lpc:LPC_2983.
- D-3-Hydroxydodecanoyl-[acp] + NADP <-> 3-oxododecanoyl-acp + NADPH in the cytosol. 3-Oxo-Dodecanoyl-[Acyl-Carrier Protein] Reductase (EC 1.1.1.100, 2.3.1.85, 2.3.1.86), encoded by fll:EI427_03530 or aalg:AREALGSMS7_02895 or lpa:lpa_03207 or mcw:A8L33_07750 or lph:LPV_1511 or pbj:VN24_09555 or mesq:C7H62_0378 or smul:SMUL_3179.
- hexadecanoyl-acp + H+ + Malonyl-acyl-carrierprotein- <-> 3-Oxostearoyl-[acp] + CO2 + ACP in the cytosol. 3-Oxoacyl-[Acyl-Carrier-Protein] Synthase Homolog (EC 2.3.1.-, 2.3.1.179, 2.3.1.41), encoded by lpa:lpa_02821 or lpc:LPC_2982 or fjo:Fjoh_4313 or lph:LPV_1513 or lph:LPV_0118 or lpc:LPC_2983.
- H+ + Malonyl-CoA + ACP <-> CoA + Malonyl-acyl-carrierprotein- in the cytosol. FabD (EC 2.3.1.39, 2.3.1.85, 2.3.1.86), encoded by lpc:LPC_0810 or lpa:lpa_03544.
- Palmitate + ATP + CoA -> PPi + AMP + H+ + Palmitoyl-CoA in the cytosol. Acyl-Coenzyme A Ligase (EC 6.2.1.3), encoded by lpc:LPC_0976 or lpc:LPC_1697 or lpc:LPC_2334.
- ATP + Acetyl-CoA + H2CO3 -> ADP + Phosphate + H+ + Malonyl-CoA in the cytosol. ACCOACr (EC 6.4.1.2), encoded by lpn:lpg0462 or lku:APS55_04015 or lpa:lpa_00710 or lpc:LPC_2507 or lph:LPV_1453.
- (R)-3-Hydroxyoctanoyl-[acyl-carrier protein] <-> (2E)-Octenoyl-[acp] + H2O in the cytosol. Fatty-Acid Synthase (EC 2.3.1.85, 2.3.1.86, 4.2.1.58), encoded by lph:LPV_0612 or lagl:BEN83_06385.
- NADPH + H+ + (2E)-Octenoyl-[acp] <-> NADP + Octanoyl-ACP in the cytosol. Enoyl-[Acyl-Carrier-Protein] Reductase (Nadph) (N-C8:0) (EC 1.3.1.10, 1.3.1.39, 2.3.1.85), encoded by lpa:lpa_00572 or lpu:LPE509_01331.
- NAD + Octanoyl-ACP <-> NADH + H+ + (2E)-Octenoyl-[acp] in the cytosol. Trans Oct-2-Enoyl-[Acp] Reductase (EC 1.3.1.9, 2.3.1.86), encoded by lpu:LPE509_01331.
- D-3-Hydroxyhexanoyl-[acp] <-> (2E)-Hexenoyl-[acp] + H2O in the cytosol. Fatty-Acid Synthase (EC 2.3.1.85, 2.3.1.86, 4.2.1.58), encoded by lph:LPV_0612 or lagl:BEN83_06385.
- NADPH + H+ + (2E)-Hexenoyl-[acp] <-> NADP + Hexanoyl-ACP in the cytosol. Enoyl-[Acyl-Carrier-Protein] Reductase (Nadph) (N-C6:0) (EC 1.3.1.10, 1.3.1.39, 2.3.1.85), encoded by lpa:lpa_00572 or lpu:LPE509_01331.
- NAD + Hexanoyl-ACP <-> NADH + H+ + (2E)-Hexenoyl-[acp] in the cytosol. Trans Hex-2-Enoyl-[Acp]-Reductase (EC 1.3.1.9, 2.3.1.86), encoded by lpu:LPE509_01331.
- (R)-3-Hydroxydecanoyl-[acyl-carrier protein] <-> (2E)-Decenoyl-[acp] + H2O + H+ in the cytosol. Fatty-Acid Synthase (EC 2.3.1.85, 2.3.1.86, 4.2.1.58), encoded by lph:LPV_0612 or lagl:BEN83_06385.
- NADPH + 2 H+ + (2E)-Decenoyl-[acp] <-> NADP + Decanoyl-ACP in the cytosol. Enoyl-[Acyl-Carrier-Protein] Reductase (Nadph) (N-C10:0) (EC 1.3.1.10, 2.3.1.85), encoded by lpa:lpa_00572 or lpu:LPE509_01331.
- NAD + Decanoyl-ACP <-> NADH + 2 H+ + (2E)-Decenoyl-[acp] in the cytosol. 2enoyl-acp reductase (c10:0) (EC 1.3.1.9, 2.3.1.86), encoded by lpu:LPE509_01331.
- (R)-3-Hydroxybutanoyl-[acyl-carrier protein] <-> But-2-enoyl-[acyl-carrier protein] + H2O in the cytosol. Crotonoyl-[Acyl-Carrier-Protein] Hydratase (EC 4.2.1.58), encoded by lph:LPV_0612 or lagl:BEN83_06385.
- NADPH + 2 H+ + But-2-enoyl-[acyl-carrier protein] <-> NADP + Butyryl-ACP in the cytosol. Enoyl-[Acyl-Carrier-Protein] Reductase (Nadph) (N-C4:0) (EC 1.3.1.10), encoded by lpa:lpa_00572 or lpu:LPE509_01331.
- NAD + Butyryl-ACP <-> NADH + 2 H+ + But-2-enoyl-[acyl-carrier protein] in the cytosol. 2enoyl-acp reductase (c4:0) (EC 1.3.1.9, 2.3.1.86), encoded by lpu:LPE509_01331.
- D-3-Hydroxydodecanoyl-[acp] <-> (2E)-Dodecenoyl-[acp] + H2O in the cytosol. Fatty-Acid Synthase (EC 2.3.1.85, 2.3.1.86, 4.2.1.58), encoded by lph:LPV_0612 or lagl:BEN83_06385.
- NADPH + 2 H+ + (2E)-Dodecenoyl-[acp] <-> NADP + Dodecanoyl-ACP in the cytosol. Enoyl-[Acyl-Carrier-Protein] Reductase (Nadph) (N-C12:0) (EC 1.3.1.10, 1.3.1.39, 2.3.1.85), encoded by lpa:lpa_00572 or lpu:LPE509_01331.
- NAD + Dodecanoyl-ACP <-> NADH + 2 H+ + (2E)-Dodecenoyl-[acp] in the cytosol. Trans Dodec-2-Enoyl-[Acp] Reductase (EC 1.3.1.9, 2.3.1.86), encoded by lpu:LPE509_01331.
- HMA <-> (2E)-Tetradecenoyl-[acp] + H2O in the cytosol. Fatty-Acid Synthase (EC 2.3.1.85, 2.3.1.86, 4.2.1.59), encoded by lph:LPV_0612 or lagl:BEN83_06385.
- NADP + Myristoyl-ACP <-> NADPH + 2 H+ + (2E)-Tetradecenoyl-[acp] in the cytosol. C-acyltransferase(decarboxylating, oxoacyl- and enoyl-reducing and (EC 1.3.1.10, 2.3.1.85), encoded by lpa:lpa_00572 or lpu:LPE509_01331.
- NAD + Myristoyl-ACP <-> NADH + 2 H+ + (2E)-Tetradecenoyl-[acp] in the cytosol. C-acyltransferase(decarboxylating, oxoacyl- and enoyl-reducing) (EC 1.3.1.9, 2.3.1.86), encoded by lpu:LPE509_01331.
- 2 H+ + R-3-hydroxypalmitoyl-acyl-carrierprotein- <-> (2E)-Hexadecenoyl-[acp] + H2O in the cytosol. Fatty-Acid Synthase (EC 2.3.1.85, 2.3.1.86, 4.2.1.61), encoded by lph:LPV_0612 or lagl:BEN83_06385.
- NADPH + H+ + (2E)-Hexadecenoyl-[acp] <-> NADP + hexadecanoyl-acp in the cytosol. Hexadecanoyl-[Acyl-Carrier Protein:Malonyl-Coa (EC 1.3.1.10, 2.3.1.85), encoded by lpa:lpa_00572 or lpu:LPE509_01331.
- NAD + hexadecanoyl-acp <-> NADH + H+ + (2E)-Hexadecenoyl-[acp] in the cytosol. 2enoyl-acp reductase (c16:0) (EC 1.3.1.9, 2.3.1.86), encoded by lpu:LPE509_01331.
- CoA + H+ + hexadecanoyl-acp -> Palmitoyl-CoA + ACP in the cytosol. [Acyl-Carrier-Protein] Acetyltransferase, no gene assigned.

Genes: fll:EI427_03530, aalg:AREALGSMS7_02895, lpa:lpa_03207, mcw:A8L33_07750, lph:LPV_1511, pbj:VN24_09555, mesq:C7H62_0378, smul:SMUL_3179, lpa:lpa_02821, lpc:LPC_2982, fjo:Fjoh_4313, lph:LPV_1513, lph:LPV_0118, lpc:LPC_2983, lpc:LPC_0976, lpc:LPC_1697, lpc:LPC_2334, lpn:lpg0462, lku:APS55_04015, lpa:lpa_00710, lpc:LPC_2507, lph:LPV_1453, lpc:LPC_0810, lpa:lpa_03544, lph:LPV_0612, lagl:BEN83_06385, lpa:lpa_00572, lpu:LPE509_01331